One subsystem of Path2Models BMID000000142844, a genome-scale metabolic model of Escherichia coli Xuzhou21: 6 reactions and 3 genes.
The model assigns no subsystems; reactions are grouped by the KEGG pathway of their KEGG reaction, so a group may be only a fragment of its pathway. Arrows are two-way because the pipeline did not curate directions.

1. R07771, EC 2.7.7.63
   AMP + a [lipoyl-carrier protein] N6-lipoyl-L-lysine ⇌ lipoyl-AMP(1-) + apoprotein  (intracellular)
   Genes: CDCO157_5029

2. ATP:lipoate adenylyltransferase, EC 2.7.7.63
   H(+) + lipoate + ATP ⇌ diphosphate(3-) + lipoyl-AMP(1-)  (intracellular)
   Genes: CDCO157_5029

3. lipoyl-[acp]:protein N6-lipoyltransferase, EC 2.3.1.181
   holo-[acyl-carrier protein] + a [lipoyl-carrier protein] N6-lipoyl-L-lysine ⇌ Lipoyl-[acp] + apoprotein  (intracellular)
   Genes: CDCO157_0655

4. octanoyl-[acp]:sulfur sulfurtransferase, EC 2.8.1.8
   2 5'-deoxyadenosine + 2 L-methionine zwitterion + Lipoyl-[acp] ⇌ 2 S-adenosyl-L-methionine + 2 a sulfur acceptor + octanoyl-[acyl-carrier protein]  (intracellular)
   Genes: CDCO157_0653

5. protein N6-(octanoyl)lysine:sulfur sulfurtransferase, EC 2.8.1.8
   2 5'-deoxyadenosine + 2 L-methionine zwitterion + a [lipoyl-carrier protein] N6-lipoyl-L-lysine ⇌ 2 S-adenosyl-L-methionine + Protein N6-(octanoyl)lysine + 2 a sulfur acceptor  (intracellular)
   Genes: CDCO157_0653

6. octanoyl-[acp]:protein N6-octanoyltransferase, EC 2.3.1.181
   apoprotein + octanoyl-[acyl-carrier protein] ⇌ Protein N6-(octanoyl)lysine + holo-[acyl-carrier protein]  (intracellular)
   Genes: CDCO157_0655

Genes: CDCO157_0653, CDCO157_0655, CDCO157_5029

Subsystem: Lipoic acid metabolism